A KEGG organism pathway
Organism: Metamycoplasma hominis ATCC 27545 (Prokaryotes > Bacteria > Mycoplasmatota > Metamycoplasma)
Projected from a reference pathway through KEGG orthologs, so not all of it need apply to this organism.

Reaction sequence 1 (genes listed for only part of it):
(1) Tetrahydrofolate => 5,10-Methylenetetrahydrofolate. 5,10-Methylenetetrahydrofolate + Glycine + H2O <=> Tetrahydrofolate + L-Serine (R00945, EC 2.1.2.1). Catalysed by glycine hydroxymethyltransferase: glyA (MLBD4_02770).
(2) 5,10-Methylenetetrahydrofolate <=> 5,10-Methenyltetrahydrofolate. 5,10-Methylenetetrahydrofolate + NADP+ <=> 5,10-Methenyltetrahydrofolate + NADPH (R01220, EC 1.5.1.5). Catalysed by methylenetetrahydrofolate dehydrogenase (NADP+) / methenyltetrahydrofolate cyclohydrolase: folD (MLBD4_01090).
(3) 5,10-Methenyltetrahydrofolate <=> 10-Formyltetrahydrofolate. 5,10-Methenyltetrahydrofolate + H2O <=> 10-Formyltetrahydrofolate + H+ (R01655, EC 3.5.4.9). Catalysed by methylenetetrahydrofolate dehydrogenase (NADP+) / methenyltetrahydrofolate cyclohydrolase: folD.
(4) 10-Formyltetrahydrofolate => Tetrahydrofolate. Reaction R00943. No gene is listed for this step.

Further reactions:
L-Glutamate => L-Glutamyl-tRNA(Glu). tRNA(Glu) + L-Glutamate + ATP <=> L-Glutamyl-tRNA(Glu) + Diphosphate + AMP (R05578, EC 6.1.1.17, 6.1.1.24). Catalysed by glutamyl-tRNA synthetase: gltX (MLBD4_02560).
Riboflavin => FMN. ATP + Riboflavin <=> ADP + FMN (R00549, EC 2.7.1.26). Catalysed by riboflavin kinase / FMN adenylyltransferase: ribF (MLBD4_01380).
FMN => FAD. ATP + FMN <=> Diphosphate + FAD (R00161, EC 2.7.7.2). Catalysed by riboflavin kinase / FMN adenylyltransferase: ribF.
Adenylyl-[sulfur-carrier protein] => Thiocarboxy-[sulfur-carrier protein]. [Enzyme]-S-sulfanylcysteine + Adenylyl-[sulfur-carrier protein] + Reduced acceptor <=> AMP + Thiocarboxy-[sulfur-carrier protein] + [Enzyme]-cysteine + Acceptor (R07461, EC 2.8.1.4). Catalysed by tRNA uracil 4-sulfurtransferase: thiI (MLBD4_02365).
Nicotinate D-ribonucleotide => Deamino-NAD+. ATP + Nicotinate D-ribonucleotide <=> Diphosphate + Deamino-NAD+ (R03005, EC 2.7.7.18). Catalysed by nicotinate-nucleotide adenylyltransferase: nadD (MLBD4_00670).
Deamino-NAD+ => NAD+. ATP + Deamino-NAD+ + Ammonia <=> AMP + Diphosphate + NAD+ (R00189, EC 6.3.1.5). Catalysed by NAD+ synthase: nadE (MLBD4_01015).
AMP => ADP. ATP + AMP <=> 2 ADP (R00127, EC 2.7.4.3). Catalysed by adenylate kinase: adk (MLBD4_01645).
UMP <=> UDP. ATP + UMP <=> ADP + UDP (R00158, EC 2.7.4.22). Catalysed by uridylate kinase: pyrH (MLBD4_02745).
L-Methionine => S-Adenosyl-L-methionine. Orthophosphate + Diphosphate + S-Adenosyl-L-methionine <=> ATP + L-Methionine + H2O (R00177, EC 2.5.1.6). Catalysed by S-adenosylmethionine synthetase: metK (MLBD4_02150).
Nicotinate => Nicotinate D-ribonucleotide. Nicotinate D-ribonucleotide + Diphosphate + ADP + Orthophosphate <=> Nicotinate + 5-Phospho-alpha-D-ribose 1-diphosphate + ATP + H2O + H+ (R01724, EC 6.3.4.21). Catalysed by nicotinate phosphoribosyltransferase: pncB (MLBD4_03080).

This pathway is Biosynthesis of cofactors - Metamycoplasma hominis ATCC 27545.
KEGG pathway mhom01240
Class: Pathway map
